AGORA2 Enterococcus faecium EnGen0323: Arginine and proline metabolism
Organism: Enterococcus faecium EnGen0323
19 reactions and 23 genes.

1. 5-deoxyadenosine nuclosidase
   5-Deoxyadenosine + H2O -> 5-deoxyribose + Adenine  (cytosol)

2. L-Arginine:glycine amidinotransferase
   4-Aminobutanoate + L-arginine <-> 4-Guanidinobutanoate + Ornithine  (cytosol)
   Genes: UKO_RS16670 or E6A31_RS07135

3. ornithine cyclodeaminase, EC 4.3.1.12
   Ornithine -> Ammonium + L-proline  (cytosol)
   Genes: 1158651.3.2338.peg
   MetaNetX MNXR83536

4. L-ProlineNADP+ 5-oxidoreductase, EC 1.5.1.2
   NADP+ + L-proline <-> 1-Pyrroline-5-carboxylate + 2 H+ + NADPH  (cytosol)
   Genes: WP_002296027.1 or UKO_RS13695
   MetaNetX MNXR7299

5. L-ProlineNAD+ 5-Oxidoreductase, EC 1.5.1.2, 1.5.99.8
   NAD+ + L-proline -> 1-Pyrroline-5-carboxylate + 2 H+ + NADH  (cytosol)
   Genes: WP_002296027.1 or UKO_RS13695
   Rhea 14108; KEGG R01248; MetaNetX MNXR102303

6. ornithine transacetylase, EC 2.3.1.35
   N(2)-acetyl-L-ornithine + L-glutamate <-> N-acetyl-L-glutamate(2-) + Ornithine  (cytosol)
   Genes: 1158651.3.2319_17.peg
   MetaNetX MNXR32051

7. Arginine deiminase, EC 3.5.3.6
   L-arginine + H2O -> L-citrulline + Ammonium  (cytosol)
   Genes: (UKO_RS15880 or arcA) or (arcA or UKO_RS15880)
   MetaNetX MNXR81722

8. Carbamate kinase, EC 2.7.2.2
   ATP + CO2 + Ammonium <-> ADP + Carbamoyl phosphate + 2 H+  (cytosol)
   Genes: UKO_RS15890 or arcC
   MetaNetX MNXR81878

9. N-acetylornithine carbamoyltransferase, EC 2.1.3.9
   N(2)-acetyl-L-ornithine + Carbamoyl phosphate -> N-Acetyl-L-citrulline + phosphate  (cytosol)
   Genes: UKO_RS17710 or tkt
   MetaNetX MNXR8742

10. L-Erythro-4-Hydroxyglutamate:2-Oxoglutarate Aminotransferase, EC 2.6.1.1
   2-Oxoglutarate + erythro-4-hydroxy-L-glutamate(1-) -> 4-hydroxy-2-oxoglutarate(2-) + L-glutamate  (cytosol)
   Genes: WP_002304682.1 or UKO_RS08410 or UKO_RS07665 or UKO_RS07115
   MetaNetX MNXR33771

11. 2-dehydro-3-deoxy-phosphogluconate aldolase, EC 4.1.2.14
   4-hydroxy-2-oxoglutarate(2-) <-> glyoxylate + Pyruvate  (cytosol)
   Genes: (UKO_RS14290 and UKO_RS14290) or UKO_RS14290
   MetaNetX MNXR1487

12. glutamate 5-kinase, EC 2.7.2.11
   ATP + L-glutamate -> ADP + L-Glutamate 5-phosphate  (cytosol)
   Genes: 1158651.3.485.peg
   MetaNetX MNXR32778

13. Glutamate-5-semialdehyde dehydrogenase, reversible, EC 1.2.1.41
   L-Glutamate 5-phosphate + H+ + NADPH <-> L-Glutamate 5-semialdehyde + NADP+ + phosphate  (cytosol)
   Genes: 1158651.3.484.peg
   MetaNetX MNXR2454

14. gamma-glutamyl-gamma aminobutyric acid dehydrogenase, EC 1.2.1.-
   gamma-glutamyl-gamma-butyraldehyde + H2O + NADP+ <-> gamma-glutamyl-gamma aminobutyric acid + 2 H+ + NADPH  (cytosol)
   Genes: UKO_RS07480 or E6A31_RS02070
   MetaNetX MNXR2598

15. Gamma-glutamyl-gamma aminobutyric acid dehydrogenase, NAD, EC 1.2.1.-
   gamma-glutamyl-gamma-butyraldehyde + H2O + NAD+ <-> gamma-glutamyl-gamma aminobutyric acid + 2 H+ + NADH  (cytosol)
   Genes: UKO_RS07480 or E6A31_RS02070
   MetaNetX MNXR85589

16. methylthioadenosine nucleosidase, EC 3.2.2.16
   5-Methylthioadenosine + H2O -> 5-Methylthio-D-ribose + Adenine  (cytosol)
   Genes: UKO_RS07175 and UKO_RS07175
   MetaNetX MNXR3638

17. Spermidine:putrescine 4-aminobutyltransferase
   Putrescine + Spermidine <-> trimethylenediaminium + Homospermidine  (cytosol)
   Genes: WP_002289438.1

18. Putrescine:putrescine 4-aminobutyltransferase (ammonia-forming)
   2 Putrescine <-> Homospermidine + Ammonium  (cytosol)
   Genes: WP_002289438.1

19. Succinylarginine dihydrolase, EC 2.6.1.69
   2 H2O + 2 H+ + N2-Succinyl-L-arginine -> CO2 + 2 Ammonium + N2-Succinyl-L-ornithine  (cytosol)
   Genes: arcA or UKO_RS15880
   MetaNetX MNXR84149

Genes: UKO_RS17710, tkt, UKO_RS16670, E6A31_RS07135, UKO_RS15880, arcA, UKO_RS15890, arcC, UKO_RS14290, WP_002304682.1, UKO_RS08410, UKO_RS07665, UKO_RS07115, 1158651.3.484.peg, UKO_RS07480, E6A31_RS02070, 1158651.3.485.peg, UKO_RS07175, 1158651.3.2338.peg, 1158651.3.2319_17.peg, WP_002296027.1, UKO_RS13695, WP_002289438.1